Pathway: Valine, leucine and isoleucine biosynthesis - Burkholderia pseudomallei MSHR305
KEGG pathway bpse00290
Organism: Burkholderia pseudomallei MSHR305 (Prokaryotes > Bacteria > Betaproteobacteria > Burkholderia)
Projected from a reference pathway through KEGG orthologs, so not all of it need apply to this organism.
Class: Metabolism > Amino acid metabolism

[Valine/isoleucine biosynthesis, pyruvate => valine / 2-oxobutanoate => isoleucine (module M00019, complete in this genome)]
1) Pyruvate => (S)-2-Acetolactate. (S)-2-Acetolactate + CO2 <=> 2 Pyruvate (R00226, EC 2.2.1.6). Catalysed by acetolactate synthase I/II/III large subunit: BDL_2012, BDL_3640, BDL_4190, BDL_5284, BDL_5495, ilvB (BDL_832); acetolactate synthase I/III small subunit: ilvN (BDL_831).
2) (S)-2-Acetolactate <=> 3-Hydroxy-3-methyl-2-oxobutanoic acid (R05071, EC 1.1.1.86). Catalysed by ketol-acid reductoisomerase: BDL_6205, ilvC (BDL_830).
3) 3-Hydroxy-3-methyl-2-oxobutanoic acid <=> (R)-2,3-Dihydroxy-3-methylbutanoate. (R)-2,3-Dihydroxy-3-methylbutanoate + NADP+ <=> 3-Hydroxy-3-methyl-2-oxobutanoic acid + NADPH + H+ (R04440, EC 1.1.1.86). Catalysed by ketol-acid reductoisomerase: BDL_6205, ilvC.
- Alternative to steps 2-3: (S)-2-Acetolactate => (R)-2,3-Dihydroxy-3-methylbutanoate. (R)-2,3-Dihydroxy-3-methylbutanoate + NADP+ <=> (S)-2-Acetolactate + NADPH + H+ (R04439, EC 1.1.1.86). Catalysed by ketol-acid reductoisomerase: BDL_6205, ilvC.
4) (R)-2,3-Dihydroxy-3-methylbutanoate => 3-Methyl-2-oxobutanoic acid. (R)-2,3-Dihydroxy-3-methylbutanoate <=> 3-Methyl-2-oxobutanoic acid + H2O (R04441, EC 4.2.1.9). Catalysed by dihydroxy-acid dehydratase: ilvD (BDL_1067).
5) 3-Methyl-2-oxobutanoic acid => L-Valine. L-Valine + 2-Oxoglutarate <=> 3-Methyl-2-oxobutanoic acid + L-Glutamate (R01214, EC 2.6.1.42). Catalysed by branched-chain amino acid aminotransferase: ilvE (BDL_1234), ilvE (BDL_5210).
6) New starting compound: 2-Oxobutanoate => (S)-2-Aceto-2-hydroxybutanoate. Pyruvate + 2-Oxobutanoate <=> (S)-2-Aceto-2-hydroxybutanoate + CO2 (R08648, EC 2.2.1.6). Catalysed by acetolactate synthase I/II/III large subunit: BDL_2012, BDL_3640, BDL_4190, BDL_5284, BDL_5495, ilvB; acetolactate synthase I/III small subunit: ilvN.
7) (S)-2-Aceto-2-hydroxybutanoate <=> (R)-3-Hydroxy-3-methyl-2-oxopentanoate (R05069, EC 1.1.1.86). Catalysed by ketol-acid reductoisomerase: BDL_6205, ilvC.
8) (R)-3-Hydroxy-3-methyl-2-oxopentanoate <=> (R)-2,3-Dihydroxy-3-methylpentanoate. (R)-2,3-Dihydroxy-3-methylpentanoate + NADP+ <=> (R)-3-Hydroxy-3-methyl-2-oxopentanoate + NADPH + H+ (R05068, EC 1.1.1.86). Catalysed by ketol-acid reductoisomerase: BDL_6205, ilvC.
9) (R)-2,3-Dihydroxy-3-methylpentanoate => (S)-3-Methyl-2-oxopentanoic acid. (R)-2,3-Dihydroxy-3-methylpentanoate <=> (S)-3-Methyl-2-oxopentanoic acid + H2O (R05070, EC 4.2.1.9). Catalysed by dihydroxy-acid dehydratase: ilvD.
10) (S)-3-Methyl-2-oxopentanoic acid => L-Isoleucine. L-Isoleucine + 2-Oxoglutarate <=> (S)-3-Methyl-2-oxopentanoic acid + L-Glutamate (R02199, EC 2.6.1.42). Catalysed by branched-chain amino acid aminotransferase: ilvE.

[Leucine biosynthesis, 2-oxoisovalerate => 2-oxoisocaproate (module M00432, complete in this genome)]
1) 3-Methyl-2-oxobutanoic acid + Acetyl-CoA => alpha-Isopropylmalate. alpha-Isopropylmalate + CoA <=> Acetyl-CoA + 3-Methyl-2-oxobutanoic acid + H2O (R01213, EC 2.3.3.13). Catalysed by 2-isopropylmalate synthase: leuA (BDL_1471), leuA (BDL_827).
2) alpha-Isopropylmalate <=> (2R,3S)-3-Isopropylmalate. alpha-Isopropylmalate <=> 2-Isopropylmaleate + H2O (R03968, EC 4.2.1.33). Catalysed by 3-isopropylmalate/(R)-2-methylmalate dehydratase large subunit: leuC (BDL_5061); 3-isopropylmalate/(R)-2-methylmalate dehydratase small subunit: leuD (BDL_5059). Then: (2R,3S)-3-Isopropylmalate <=> 2-Isopropylmaleate + H2O (R04001, EC 4.2.1.33). Catalysed by 3-isopropylmalate/(R)-2-methylmalate dehydratase large subunit: leuC; 3-isopropylmalate/(R)-2-methylmalate dehydratase small subunit: leuD.
3) (2R,3S)-3-Isopropylmalate => 4-Methyl-2-oxopentanoate. (2R,3S)-3-Isopropylmalate + NAD+ <=> (2S)-2-Isopropyl-3-oxosuccinate + NADH + H+ (R04426, EC 1.1.1.85). Catalysed by 3-isopropylmalate dehydrogenase: leuB (BDL_5058). Then: 4-Methyl-2-oxopentanoate + CO2 <=> (2S)-2-Isopropyl-3-oxosuccinate (R01652). Non-enzymatic.

[Isoleucine biosynthesis, pyruvate => 2-oxobutanoate (module M00535, partly present)]
1) Pyruvate => (R)-2-Methylmalate. Reaction R07399. No gene is listed for this step.
2) (R)-2-Methylmalate => 2-Methylmaleate. (R)-2-Methylmalate <=> 2-Methylmaleate + H2O (R03896, EC 4.2.1.35). Catalysed by 3-isopropylmalate/(R)-2-methylmalate dehydratase large subunit: leuC; 3-isopropylmalate/(R)-2-methylmalate dehydratase small subunit: leuD.
3) 2-Methylmaleate => D-erythro-3-Methylmalate. 2-Methylmaleate + H2O <=> D-erythro-3-Methylmalate (R03898, EC 4.2.1.35). Catalysed by 3-isopropylmalate/(R)-2-methylmalate dehydratase large subunit: leuC; 3-isopropylmalate/(R)-2-methylmalate dehydratase small subunit: leuD.
4) D-erythro-3-Methylmalate => 2-Oxobutanoate. 2-Oxobutanoate + CO2 + NADH + H+ <=> D-erythro-3-Methylmalate + NAD+ (R00994, EC 1.1.1.85). Catalysed by 3-isopropylmalate dehydrogenase: leuB.

[Further reactions]
- L-Threonine => 2-Oxobutanoate. L-Threonine <=> 2-Oxobutanoate + Ammonia (R00996, EC 4.3.1.19). Catalysed by threonine dehydratase: ilvA (BDL_1371), psdht (BDL_3447), ilvA (BDL_4573).
- 3-Methyl-2-oxobutanoic acid <=> L-Valine. L-Valine + Pyruvate <=> 3-Methyl-2-oxobutanoic acid + L-Alanine (R01215, EC 2.6.1.66). Catalysed by alanine-synthesizing transaminase: BDL_24.
- L-Leucine <=> 4-Methyl-2-oxopentanoate. L-Leucine + 2-Oxoglutarate <=> 4-Methyl-2-oxopentanoate + L-Glutamate (R01090, EC 2.6.1.42). Catalysed by branched-chain amino acid aminotransferase: ilvE.

[Modules complete in this genome]
- Valine/isoleucine biosynthesis, pyruvate => valine / 2-oxobutanoate => isoleucine (M00019)
- Isoleucine biosynthesis, threonine => 2-oxobutanoate => isoleucine (M00570)
- Leucine biosynthesis, 2-oxoisovalerate => 2-oxoisocaproate (M00432)
